Aven (TANG-Wentao/SRP_MetabolicModel), a genome-scale metabolic model of an organism or community that the file does not name: subsystems with one or two reactions
The model file names no subsystems; reactions are grouped by the subsystem or pathway that their identifiers have in BiGG, VMH, KEGG or MetaCyc, so a group may be only a fragment of its pathway.

(aminomethyl)phosphonate degradation
- PPi + H2O => H+ + 2 Phosphate in the cytosol. diphosphate phosphohydrolase (EC 3.6.1.1), encoded by ARCVE_RS04580.

Nicotinate and nicotinamide metabolism
- ATP + NAD <=> H+ + ADP + NADP in the cytosol. ATP:NAD+ 2'-phosphotransferase (EC 2.7.1.23), encoded by ARCVE_RS06025.

Nitrogen metabolism
- H+ + H2CO3 <=> H2O + CO2 in the cytosol. carbonate hydro-lyase (carbon-dioxide-forming) (EC 4.2.1.1), encoded by ARCVE_RS07010.

Phenylalanine metabolism
- 2 Oxidizedferredoxin + CoA + Acetaldehyde <=> Acetyl-CoA + 2 Reducedferredoxin + H+ in the cytosol. acetaldehyde:NAD+ oxidoreductase (CoA-acetylating) (EC 1.2.1.10), encoded by ARCVE_RS09535.

Fatty Acid Degradation
- 2 Acetyl-CoA => CoA + Acetoacetyl-CoA in the cytosol. Acetyl-CoA:acetyl-CoA C-acetyltransferase (EC 2.3.1.9), encoded by ARCVE_RS10195.

Glutathione metabolism
- Isocitrate + NADP => CO2 + 2-Oxoglutarate + NADPH in the cytosol. Isocitrate:NADP+ oxidoreductase (decarboxylating) (EC 1.1.1.42), encoded by ARCVE_RS06535.

Glyoxylate and dicarboxylate metabolism
- H+ + NADH + Glyoxalate => Glycolate + NAD in the cytosol. Glycolate:NAD+ oxidoreductase (EC 1.1.1.26, 1.1.1.29, 1.1.99.14), encoded by ARCVE_RS07580.

Propanoate metabolism
- CoA + ATP + Propionate <=> ADP + Phosphate + Propionyl-CoA in the cytosol. Propanoate:CoA ligase (ADP-forming) (EC 6.2.1.13), encoded by ARCVE_RS01620.

Glycerolipid metabolism
- NAD + Glycerol <=> Glycerone + NADH + H+ in the cytosol. glycerol:NAD+ 2-oxidoreductase (EC 1.1.1.6), encoded by ARCVE_RS02565.
- Glycerol + NAD <=> D-Glyceraldehyde + H+ + NADH in the cytosol. Glycerol:NAD+ oxidoreductase (EC 1.1.1.1, 1.1.1.21, 1.1.1.72, 1.1.1.-), encoded by ARCVE_RS08325.

Carbon fixation in photosynthetic organisms
- Glyceraldehyde3-phosphate + D-fructose-6-phosphate <=> D-Erythrose4-phosphate + D-Xylulose5-phosphate in the cytosol. D-Fructose 6-phosphate:D-glyceraldehyde-3-phosphate glycolaldehyde transferase (EC 2.2.1.1), no gene assigned.

Lysine degradation
- Butyryl-CoA + NAD <=> Crotonyl-CoA + NADH + H+ in the cytosol. Butanoyl-CoA:(acceptor) 2,3-oxidoreductase (EC 1.3.1.44, 1.3.8.1), encoded by ARCVE_RS09115.

Fatty acid elongation
- Acetyl-CoA + Butyryl-CoA <=> 3-Oxohexanoyl-CoA + CoA in the cytosol. butanoyl-CoA:acetyl-CoA C-butanoyltransferase (EC 2.3.1.16, 2.3.1.9), encoded by ARCVE_RS07270.

Citric Acid Cycle
- Citrate => Isocitrate in the cytosol. citrate hydroxymutase (EC 4.2.1.3), encoded by ARCVE_RS04035.

Riboflavin metabolism
- D-Ribulose5-phosphate => 3-4-dihydroxy-2-butanone4-phosphate + Formate + H+ in the cytosol. D-ribulose 5-phosphate formate-lyase (L-3,4-dihydroxybutan-2-one 4-phosphate-forming) (EC 4.1.99.12), encoded by ARCVE_RS04210 and ARCVE_RS05170.

Transport, Mitochondrial
- Phosphate [cytosol] + H+ [cytosol] => H+ [extracellular space] + Phosphate [extracellular space]. Inorganic phosphate transporter (EC 2.A.20.-.-), encoded by ARCVE_RS06655.

Transport, Endoplasmic Reticular
- H2O [extracellular space] <=> H2O [cytosol]. H2Ot5, no gene assigned.

Transport, Nuclear
- CO2 [extracellular space] <=> CO2 [cytosol]. CO2 transporter via diffusion, no gene assigned.

mixed acid fermentation
- H+ + Formate => CO2 + H2 in the cytosol. Formate-hydrogen lyase, encoded by ARCVE_RS00690.

Transport, Vacuolar
- D-Glucose [cytosol] => D-Glucose [extracellular space]. glucose transport (uniport), no gene assigned.

ATP biosynthesis
- 4 H+ [extracellular space] + ADP [cytosol] + Phosphate [cytosol] => 3 H+ [cytosol] + H2O [cytosol] + ATP [cytosol]. F(1)-ATPase (EC 3.6.3.14), encoded by ARCVE_RS01505 and ARCVE_RS01515 and ARCVE_RS01510.

Transport, Inner Membrane
- H2 [cytosol] <=> H2 [extracellular space]. hydrogen transport, no gene assigned.

Transport, Outer Membrane Porin
- Propionate [extracellular space] => Propionate [cytosol]. propionate transport via diffusion, no gene assigned.
- Butyrate [extracellular space] => Butyrate [cytosol]. Butyrate_exchange, no gene assigned.